Pyruvate metabolism - Granulibacter bethesdensis CGDNIH2
KEGG pathway gbh00620
Organism: Granulibacter bethesdensis CGDNIH2 (Prokaryotes > Bacteria > Alphaproteobacteria > Granulibacter)
The steps and any description are KEGG's general ones. This genome's genes are matched to them by orthology.
Class: Metabolism > Carbohydrate metabolism

Pyruvate oxidation, pyruvate => acetyl-CoA (module M00307, complete in this genome)
1) Pyruvate + Thiamin diphosphate => 2-(alpha-Hydroxyethyl)thiamine diphosphate. Pyruvate + Thiamin diphosphate <=> 2-(alpha-Hydroxyethyl)thiamine diphosphate + CO2 (R00014, EC 1.2.4.1). Catalysed by pyruvate dehydrogenase E1 component subunit alpha: GbCGDNIH2_1183; pyruvate dehydrogenase E1 component subunit beta: GbCGDNIH2_1184.
2) 2-(alpha-Hydroxyethyl)thiamine diphosphate + Enzyme N6-(lipoyl)lysine <=> [Dihydrolipoyllysine-residue acetyltransferase] S-acetyldihydrolipoyllysine + Thiamin diphosphate (R03270, EC 1.2.4.1). Catalysed by pyruvate dehydrogenase E1 component subunit alpha: GbCGDNIH2_1183; pyruvate dehydrogenase E1 component subunit beta: GbCGDNIH2_1184.
3) [Dihydrolipoyllysine-residue acetyltransferase] S-acetyldihydrolipoyllysine <=> Acetyl-CoA + Enzyme N6-(dihydrolipoyl)lysine. Acetyl-CoA + Enzyme N6-(dihydrolipoyl)lysine <=> CoA + [Dihydrolipoyllysine-residue acetyltransferase] S-acetyldihydrolipoyllysine (R02569, EC 2.3.1.12). Catalysed by pyruvate dehydrogenase E2 component (dihydrolipoyllysine-residue acetyltransferase): GbCGDNIH2_1185.
* Alternative to steps 1-3: Pyruvate => Acetyl-CoA. Pyruvate + CoA + NAD+ <=> Acetyl-CoA + CO2 + NADH + H+ (R00209, EC 1.2.1.104). Catalysed by pyruvate dehydrogenase E1 component subunit alpha: GbCGDNIH2_1183; pyruvate dehydrogenase E1 component subunit beta: GbCGDNIH2_1184; dihydrolipoyl dehydrogenase: GbCGDNIH2_1187, GbCGDNIH2_2066; pyruvate dehydrogenase E2 component (dihydrolipoyllysine-residue acetyltransferase): GbCGDNIH2_1185.
4) Enzyme N6-(dihydrolipoyl)lysine <=> Enzyme N6-(lipoyl)lysine. Enzyme N6-(dihydrolipoyl)lysine + NAD+ <=> Enzyme N6-(lipoyl)lysine + NADH + H+ (R07618, EC 1.8.1.4). Catalysed by dihydrolipoyl dehydrogenase: GbCGDNIH2_1187, GbCGDNIH2_2066.

CAM (Crassulacean acid metabolism), dark (module M00168, complete in this genome)
1) Phosphoenolpyruvate + CO2 => Oxaloacetate. Orthophosphate + Oxaloacetate <=> H2O + Phosphoenolpyruvate + CO2 (R00345, EC 4.1.1.31). Catalysed by phosphoenolpyruvate carboxylase: GbCGDNIH2_0054, GbCGDNIH2_1334.
2) Oxaloacetate <=> (S)-Malate. (S)-Malate + NAD+ <=> Oxaloacetate + NADH + H+ (R00342, EC 1.1.1.37). Catalysed by malate dehydrogenase: GbCGDNIH2_2071.

Further reactions
* Pyruvate <=> Phosphoenolpyruvate. ATP + Pyruvate + Orthophosphate <=> AMP + Phosphoenolpyruvate + Diphosphate (R00206, EC 2.7.9.1). Catalysed by pyruvate, orthophosphate dikinase: GbCGDNIH2_2098.
* Phosphoenolpyruvate => Pyruvate. ATP + Pyruvate <=> ADP + Phosphoenolpyruvate (R00200, EC 2.7.1.40). Catalysed by pyruvate kinase: GbCGDNIH2_0363.
* Acetyl phosphate => Acetate. Acetyl phosphate + H2O <=> Acetate + Orthophosphate (R00317, EC 3.6.1.7). Catalysed by acylphosphatase: GbCGDNIH2_0585.
* Acetate <=> Acetyl adenylate. ATP + Acetate <=> Diphosphate + Acetyl adenylate (R00316, EC 6.2.1.1). Catalysed by acetyl-CoA synthetase: GbCGDNIH2_0265.
* Acetyl adenylate <=> Acetyl-CoA. Acetyl adenylate + CoA <=> AMP + Acetyl-CoA (R00236, EC 6.2.1.1). Catalysed by acetyl-CoA synthetase: GbCGDNIH2_0265.
* Acetyl-CoA => Acetoacetyl-CoA. 2 Acetyl-CoA <=> CoA + Acetoacetyl-CoA (R00238, EC 2.3.1.9). Catalysed by acetyl-CoA C-acetyltransferase: GbCGDNIH2_0447.
* Acetyl-CoA => (S)-Malate. (S)-Malate + CoA <=> Acetyl-CoA + H2O + Glyoxylate (R00472, EC 2.3.3.9). Catalysed by malate synthase: GbCGDNIH2_2371.
* (S)-Malate <=> Pyruvate. (S)-Malate + NAD+ <=> Pyruvate + CO2 + NADH + H+ (R00214, EC 1.1.1.38). Catalysed by malate dehydrogenase (oxaloacetate-decarboxylating): GbCGDNIH2_2016.
* Pyruvate => Acetate. Pyruvate + Ubiquinone + H2O <=> Acetate + Ubiquinol + CO2 (R03145, EC 1.2.5.1). Catalysed by pyruvate dehydrogenase (quinone): GbCGDNIH2_2349.
* Acetyl-CoA => Malonyl-CoA. ATP + Acetyl-CoA + HCO3- <=> ADP + Orthophosphate + Malonyl-CoA (R00742, EC 6.4.1.2). Catalysed by acetyl-CoA carboxylase, biotin carboxylase subunit: GbCGDNIH2_1957; acetyl-CoA carboxylase carboxyl transferase subunit alpha: GbCGDNIH2_0618; acetyl-CoA carboxylase carboxyl transferase subunit beta: GbCGDNIH2_2013; acetyl-CoA carboxylase biotin carboxyl carrier protein: GbCGDNIH2_1958.
* Acetyl-CoA => alpha-Isopropylmalate. alpha-Isopropylmalate + CoA <=> Acetyl-CoA + 3-Methyl-2-oxobutanoic acid + H2O (R01213, EC 2.3.3.13). Catalysed by 2-isopropylmalate synthase: GbCGDNIH2_1472.
* Phosphoenolpyruvate => Pyruvate. Nucleoside triphosphate + Pyruvate <=> NDP + Phosphoenolpyruvate (R02320, EC 2.7.1.40). Catalysed by pyruvate kinase: GbCGDNIH2_0363.
* (S)-Malate <=> Fumarate. (S)-Malate <=> Fumarate + H2O (R01082, EC 4.2.1.2). Catalysed by fumarate hydratase, class I: GbCGDNIH2_1807; fumarate hydratase, class II: GbCGDNIH2_1041.
* (S)-Malate <=> Oxaloacetate. (S)-Malate + FAD <=> Oxaloacetate + FADH2 (R01257, EC 1.1.5.4). Catalysed by malate dehydrogenase (quinone): GbCGDNIH2_1044.
* Ethanol <=> Acetaldehyde. Ethanol + NADP+ <=> Acetaldehyde + NADPH + H+ (R00746, EC 1.1.1.2). Catalysed by alcohol dehydrogenase (NADP+): GbCGDNIH2_2346.
* Acetaldehyde <=> Acetate. Acetaldehyde + NADP+ + H2O <=> Acetate + NADPH + H+ (R00711, EC 1.2.1.-). Catalysed by aldehyde dehydrogenase: GbCGDNIH2_1022.
* (R)-S-Lactoylglutathione => (R)-Lactate. (R)-S-Lactoylglutathione + H2O <=> Glutathione + (R)-Lactate (R01736, EC 3.1.2.6). Catalysed by hydroxyacylglutathione hydrolase: GbCGDNIH2_0453, GbCGDNIH2_0930.
* (R)-S-Lactoylglutathione <=> Methylglyoxal. (R)-S-Lactoylglutathione <=> Glutathione + Methylglyoxal (R02530, EC 4.4.1.5). Catalysed by lactoylglutathione lyase: GbCGDNIH2_0946, GbCGDNIH2_1231.
* Ethanol <=> Acetaldehyde. Ethanol + 2 Ferricytochrome cL <=> Acetaldehyde + 2 Ferrocytochrome cL + 2 H+ (R09127, EC 1.1.2.7). Catalysed by methanol dehydrogenase (cytochrome c) subunit 1: GbCGDNIH2_0344; methanol dehydrogenase (cytochrome c) subunit 2: GbCGDNIH2_0347.

Compounds on the reference map, across all species
Pyruvate; Acetyl-CoA; Acetate; Oxaloacetate; Succinate; Formate; Thiamin diphosphate; Phosphoenolpyruvate; Malonyl-CoA; Acetaldehyde; Fumarate; (S)-Malate; (S)-Lactate; Acetyl phosphate; (R)-Lactate; Acetoacetyl-CoA; (S)-Lactaldehyde; Ethanol; Methylglyoxal; (R)-Lactaldehyde; (R)-2-Hydroxybutane-1,2,4-tricarboxylate; (R)-2-Ethylmalate; alpha-Isopropylmalate; Acetylenedicarboxylate; (R)-S-Lactoylglutathione; 2-Hydroxyethylenedicarboxylate; 2-(alpha-Hydroxyethyl)thiamine diphosphate; Acetyl adenylate; 2-Propylmalate; Enzyme N6-(lipoyl)lysine; Enzyme N6-(dihydrolipoyl)lysine; [Dihydrolipoyllysine-residue acetyltransferase] S-acetyldihydrolipoyllysine

Modules complete in this genome
* CAM (Crassulacean acid metabolism), dark (M00168)
* Pyruvate oxidation, pyruvate => acetyl-CoA (M00307)

Related pathways
* Glycolysis / Gluconeogenesis; Citrate cycle (TCA cycle); Fatty acid biosynthesis; Alanine, aspartate and glutamate metabolism; Glycine, serine and threonine metabolism; Valine, leucine and isoleucine biosynthesis; Lysine biosynthesis; Glyoxylate and dicarboxylate metabolism; Propanoate metabolism; Butanoate metabolism; Nicotinate and nicotinamide metabolism
